SRR9220772.asm1 (Gibbons-Lab/2021_microbiome_course_data): genome-scale metabolic model of an organism or community that the file does not name
File SRR9220772.asm1.xml.gz in the GitHub repository Gibbons-Lab/2021_microbiome_course_data.
Description: This model was built with CarveMe version 1.5.1

The model has 1979 reactions, 1264 metabolites and 538 genes. Metabolites by compartment: cytosol 828, extracellular space 229, periplasm 207.
The model file names no subsystems; reactions are grouped by the subsystem or pathway that their identifiers have in BiGG, VMH, KEGG or MetaCyc, so a group may be only a fragment of its pathway.

Subsystems (reactions, genes):
- Exchange and demand reactions: 229, 0
- Transport, Inner Membrane: 183, 93
- Transport: 153, 125
- Nucleotide Salvage Pathway: 92, 44
- Alternate Carbon Metabolism: 90, 68
- Cofactor and Prosthetic Group Biosynthesis: 81, 66
- Glycerophospholipid metabolism: 79, 7
- PHAs Metabolism: 74, 2
- Transport, Outer Membrane Porin: 65, 1
- Fatty Acid Metabolism: 48, 11
- Cell Envelope Biosynthesis: 45, 22
- Transport, extracellular: 43, 27
- Amino Acid Metabolism: 42, 24
- Reactions with no subsystem: 40, 25
- Inorganic Ion Transport and Metabolism: 34, 33
- Arginine and proline metabolism: 33, 19
- Purine and Pyrimidine Biosynthesis: 29, 31
- Methionine Metabolism: 26, 15
- Glycolysis / Gluconeogenesis: 25, 27
- Tyrosine, Tryptophan, and Phenylalanine Metabolism: 20, 24
- Valine, leucine, and isoleucine metabolism: 18, 16
- Cofactor and Prosthetic Group Metabolism: 17, 17
- Transport, Outer Membrane: 17, 0
- Threonine and Lysine Metabolism: 16, 20
- Pentose phosphate pathway: 15, 14
- Cysteine Metabolism: 14, 13
- Glycine and Serine Metabolism: 13, 15
- Membrane Lipid Metabolism: 13, 4
- Amino acids and related molecules: 13, 9
- Histidine metabolism: 13, 11
- Oxidative Phosphorylation: 13, 15
- Folate Metabolism: 13, 11
- Butanoate metabolism: 12, 11
- Citric Acid Cycle: 12, 14
- ATP-driven transport: 12, 15
- Starch and sucrose metabolism: 12, 11
- Pyruvate metabolism: 11, 13
- Nucleotide Metabolism: 11, 11
- Purine metabolism: 11, 9
- Murein Recycling: 10, 9
- Xenobiotic tolerance: 10, 1
- Polyprenyl Metabolism: 8, 3
- Metabolite Repair: 8, 2
- Lipid Metabolism: 7, 4
- Nitrogen metabolism: 7, 4
- Secondary transporters: 7, 3
- Fatty acid activation: 7, 6
- Glutamate metabolism: 7, 13
- Pentose and glucuronate interconversions: 6, 3
- Glycine, serine and threonine metabolism: 6, 6
- Carbohydrates and related molecules: 6, 4
- Vitamins and Cofactor Biosynthesis: 6, 2
- Lysine metabolism: 5, 3
- Energy Production and Conversion: 5, 1
- Alanine and Aspartate Metabolism: 5, 10
- Pyrimidine metabolism: 5, 3
- Folate biosynthesis: 5, 3
- Glyoxylate Metabolism: 5, 3
- Transport of unknown mechanism: 4, 0
- Murein Biosynthesis: 4, 4
- Lysine biosynthesis: 4, 3
- Thiamine metabolism: 4, 3
- Redox Metabolism: 4, 5
- Methylglyoxal Metabolism: 4, 7
- Aromatic Compound degradation: 4, 1
- Fatty acid synthesis: 4, 1
- Iron uptake and metabolism: 4, 1
- Galactose metabolism: 4, 2
- Xylan Metabolism: 4, 2
- Vitamin B6 metabolism: 4, 1
- Central Metabolism: 3, 3
- Fructose and mannose metabolism: 3, 3
- Amino acid metabolism: Valine, Leucine and Isoleucine biosynthesis: 3, 3
- Purine metabolism (De novo): 3, 4
- Alternate Carbon and Nitrogen source, Amines and Polyamines Metabolism: 3, 1
- Glyoxylate and dicarboxylate metabolism: 3, 3
- Inositol phosphate metabolism: 3, 2
- Valine, leucine and isoleucine degradation: 3, 1
- Anaplerotic Reactions: 3, 4
- Nucleotides and nucleic acids: 3, 2
- Cell Wall/Membrane/Envelope Metabolism: 3, 2
- Propanoate metabolism: 2, 2
- Selenoamino acid metabolism: 2, 2
- Nucleotides: 2, 1
- Stickland Reaction: 2, 2
- One carbon pool by folate: 2, 2
- NAD Metabolism: 2, 2
- Fatty Acid Degradation: 2, 6
- Transport, solvent extrusion: 2, 2
- PEP-dependent transporter: 2, 1
- Lysine degradation: 2, 0
- Glucan Metabolism: 2, 2
- Terpenoid backbone biosynthesis: 2, 1
- Sulfur metabolism: 2, 0
- Nicotinate and nicotinamide metabolism: 2, 1
- Biomass and maintenance functions: 2, 1
- Transport, ABC system: 2, 4
- TCA cycle: 2, 3
- Inorganic polyphosphates metabolism: 2, 1
- Pantothenate and CoA biosynthesis: 1, 0
- Aminosugars metabolism: 1, 1
- Riboflavin metabolism: 1, 2
- Alternate Carbon, Butanediol Metabolism: 1, 1
- Coenzymes and prosthetic groups: 1, 1
- Amino acid metabolism: Cysteine and Methionine metabolism: 1, 2
- IMP Biosynthesis: 1, 2
- Glycerolipid metabolism: 1, 4
- Ubiquinone and other terpenoid-quinone biosynthesis: 1, 0
- Ubiquinone Biosynthesis: 1, 0
- Phenylalanine, tyrosine and tryptophan biosynthesis: 1, 2
- Cofactor and Prosthetic Group Biosynthesis, Pantothenate and CoA Biosynthesis: 1, 1
- Alanine, aspartate and glutamate metabolism: 1, 1
- Cell Envelope Biosynthesis, Cellulose Metabolism: 1, 1
- Other Amino Acid Metabolism: 1, 2
- Other function: 1, 1
- Carbon metabolism: 1, 0
- Heavy Metal Tolerance: 1, 1
- Membrane bioenergetics: 1, 1
- Alternate Carbon and Nitrogen source, D Amino acids Metabolism: 1, 0
- Pyrimidine catabolism: 1, 1
- Methionine Salvage: 1, 0
- Cholesterol metabolism: 1, 2
- Putative Transporters: 1, 0
- Sulfite metabolism: 1, 0
- Citrate cycle (TCA cycle): 1, 1
- Lipids: 1, 1
- Fatty acid elongation: 1, 1
- L-alpha-aminoadipic acid (L-AAA) biosynthesis: 1, 0
- Laminarine Metabolism: 1, 2
- Alternate Carbon: 1, 1
- Cofactor and Prosthetic Group Biosynthesis, Terpenoid backbone biosynthesis: 1, 1
- Cofactor biosynthesis: Folate biosynthesis: 1, 1
- Other: 1, 0
- Nitrite metabolism: 1, 1
- ORN transport: 1, 1
- Aromatic Compounds Degradation, Phenylacetyl CoA Catabolom: 1, 0
- Pyruvate metabolism/TCA Reactions: 1, 1
- Calvin cycle/Pentose phosphate pathway: 1, 1
- CoA Biosynthesis: 1, 1
- Translation: 1, 2
- Raffinose Metabolism: 1, 1
- Alternate Carbon source: 1, 1
- Oxidoreduction of electron transfer metabolites: 1, 1
- MAL transport: 1, 0
- Tryptophan metabolism: 1, 4
- Aminosugar metabolism: 1, 1
- Peptidoglycan Metabolism: 1, 1
- UREA CYCLE: 1, 0
- Channel-type facilitator: 1, 1

Biomass reaction Biomass reaction: 0.000223 10-Formyltetrahydrofolate + 0.513689 L-Alanine + 0.000223 S-Adenosyl-L-methionine + 0.295792 L-Arginine + 0.241055 L-Asparagine + 0.241055 L-Aspartate + 54.1248 ATP + 0.005205 Calcium + 0.005205 Chloride + 0.000576 Coenzyme A + 0.0001 Co2+ + 0.133508 CTP + 0.000709 Copper + 0.09158 L-Cysteine + 0.026166 DATP + 0.027017 DCTP + 0.027017 DGTP + 0.026166 DTTP + 0.000223 Flavin adenine dinucleotide oxidized + 0.006715 Fe2+ + 0.007808 Iron (Fe3+) + 0.26316 L-Glutamine + 0.26316 L-Glutamate + 0.612638 Glycine + 0.215096 GTP + 48.6015 H2O + 0.094738 L-Histidine + 0.290529 L-Isoleucine + 0.195193 Potassium + 0.450531 L-Leucine + 0.343161 L-Lysine + 0.153686 L-Methionine + 0.008675 Magnesium + 0.000223 5,10-Methylenetetrahydrofolate + 0.000691 Manganese + 0.0001 Menaquinol 8 + 0.001831 Nicotinamide adenine dinucleotide + 0.000447 Nicotinamide adenine dinucleotide phosphate + 0.185265 L-Phenylalanine + 0.221055 L-Proline + 0.000223 Pyridoxal 5'-phosphate + 0.000223 Riboflavin C17H20N4O6 + 0.215792 L-Serine + 0.004338 Sulfate + 0.000223 5,6,7,8-Tetrahydrofolate + 0.000223 Thiamine diphosphate + 0.253687 L-Threonine + 0.056843 L-Tryptophan + 0.137896 L-Tyrosine + 0.1 Undecaprenyl-diphospho-N-acetylmuramoyl-(N-acetylglucosamine)-L-ala-D-glu-meso-2,6-diaminopimeloyl-D-ala-D-ala + 0.144104 UTP + 0.423162 L-Valine + 0.000341 Zinc => 53.95 ADP + 53.95 H+ + 53.9457 Phosphate + 0.773903 Diphosphate